Vitamins and Cofactor Biosynthesis in an organism or community that the file does not name
Subsystem of SRR9219946.asm1 (Gibbons-Lab/2021_microbiome_course_data), a genome-scale metabolic model of an organism or community that the file does not name. It holds 7 reactions and 6 genes.
The model file names no subsystems; reactions are grouped by the subsystem or pathway that their identifiers have in BiGG, VMH, KEGG or MetaCyc, so a group may be only a fragment of its pathway.

1. Adenosylcobinamide-phosphate synthase, EC 6.3.1.10
   Adenosyl-cobyric acid + D-1-Aminopropan-2-ol O-phosphate + ATP => Adenosyl cobinamide phosphate + ADP + H+ + Phosphate  (cytosol)
   Genes: k141_119_20 or k141_60_385

2. Hydroxymethylpyrimidine kinase (CTP)
   4-Amino-5-hydroxymethyl-2-methylpyrimidine + CTP => 4-Amino-2-methyl-5-phosphomethylpyrimidine + CDP + H+  (cytosol)
   Genes: k141_131_150

3. Hydroxymethylpyrimidine kinase (UTP)
   4-Amino-5-hydroxymethyl-2-methylpyrimidine + UTP => 4-Amino-2-methyl-5-phosphomethylpyrimidine + H+ + UDP  (cytosol)
   Genes: k141_131_150

4. Hydroxymethylpyrimidine kinase (GTP)
   4-Amino-5-hydroxymethyl-2-methylpyrimidine + GTP => 4-Amino-2-methyl-5-phosphomethylpyrimidine + GDP + H+  (cytosol)
   Genes: k141_131_150

5. 5,10-methylenetetrahydrofolate reductase (FADH2), EC 1.7.99.5
   Flavin adenine dinucleotide reduced + H+ + 5,10-Methylenetetrahydrofolate => 5-Methyltetrahydrofolate + Flavin adenine dinucleotide oxidized  (cytosol)
   Genes: k141_92_8

6. Phosphopantothenate-cysteine ligase, EC 6.3.2.5
   D-4'-Phosphopantothenate + CTP + L-Cysteine => N-((R)-4-Phosphopantothenoyl)-L-cysteine + CDP + H+ + Phosphate  (cytosol)
   Genes: k141_129_18

7. Protoporphyrinogen oxidase (anaerobic, menaquinone)
   3 Menaquinone 8 + Protoporphyrinogen IX => 3 Menaquinol 8 + Protoporphyrin  (cytosol)
   Genes: k141_152_1

Genes: k141_119_20, k141_60_385, k141_131_150, k141_92_8, k141_129_18, k141_152_1